Path2Models BMID000000141098: Nicotinate and nicotinamide metabolism
Organism: Staphylococcus aureus (strain NCTC 8325)
10 reactions and 7 genes.
The model assigns no subsystems; reactions are grouped by the KEGG pathway of their KEGG reaction, so a group may be only a fragment of its pathway. Arrows are two-way because the pipeline did not curate directions.

- H(+) + nicotinate + alpha-D-ribose 1-phosphate(2-) ⇌ beta-D-ribosylnicotinate + phosphate in the intracellular. Nicotinate D-ribonucleoside:orthophosphate ribosyltransferase (EC 2.4.2.1), encoded by SAOUHSC_00097 or deoD [SAOUHSC_02380]. KEGG R02295.
- H(+) + nicotinate + 5-phosphoribosyl diphosphate ⇌ diphosphate(3-) + nicotinate beta-D-ribonucleotide in the intracellular. Nicotinate D-ribonucleotide:diphosphate phosphoribosyltransferase (EC 2.4.2.11), encoded by SAOUHSC_02133. KEGG R01724.
- H(+) + nicotinate beta-D-ribonucleotide + ATP ⇌ diphosphate(3-) + deamido-NAD(2-) in the intracellular. ATP:nicotinamide-nucleotide adenylyltransferase (EC 2.7.7.1, 2.7.7.18), encoded by SAOUHSC_01697. KEGG R03005.
- H(+) + diphosphate(3-) + AMP + NAD(+) ⇌ NH4(+) + ATP + deamido-NAD(2-) in the intracellular. deamido-NAD+:ammonia ligase (AMP-forming) (EC 6.3.1.5, 6.3.5.1), encoded by nadE [SAOUHSC_02132]. KEGG R00189.
- H2O + ATP + deamido-NAD(2-) + L-glutamine zwitterion ⇌ H(+) + diphosphate(3-) + AMP + NAD(+) + L-glutamate in the intracellular. Deamido-NAD+:L-glutamine amido-ligase (AMP-forming) (EC 6.3.1.5, 6.3.5.1), encoded by nadE [SAOUHSC_02132]. KEGG R00257.
- H(+) + ATP + beta-nicotinamide D-ribonucleotide ⇌ diphosphate(3-) + NAD(+) in the intracellular. ATP:nicotinamide-nucleotide adenylyltransferase (EC 2.7.7.1, 2.7.7.18), encoded by SAOUHSC_01697. KEGG R00137.
- H(+) + NADP(+) + ADP ⇌ ATP + NAD(+) in the intracellular. ATP:NAD+ 2'-phosphotransferase (EC 2.7.1.23), encoded by ppnK [SAOUHSC_00943]. KEGG R00104.
- NADPH + NAD(+) ⇌ NADH(2-) + NADP(+) in the intracellular. NADPH:NAD+ oxidoreductase (EC 1.6.1.1, 1.6.1.2), encoded by ppnK [SAOUHSC_00943]. KEGG R00112.
- H(+) + nicotinamide + beta-D-ribose ⇌ beta-nicotinamide D-riboside + H2O in the intracellular. N-ribosylnicotinamide ribohydrolase (EC 3.2.2.1, 3.2.2.3), encoded by SAOUHSC_02553. KEGG R01273.
- H(+) + nicotinamide + alpha-D-ribose 1-phosphate(2-) ⇌ beta-nicotinamide D-riboside + phosphate in the intracellular. N-Ribosylnicotinamide:orthophosphate ribosyltransferase (EC 2.4.2.1), encoded by SAOUHSC_00097 or deoD [SAOUHSC_02380]. KEGG R02294.

Genes: SAOUHSC_00097, deoD, SAOUHSC_01697, nadE, SAOUHSC_02133, SAOUHSC_02553, ppnK